Organism: Homo sapiens
Category: Metabolic

## Summary
A triglyceride (TG, triacylglycerol, TAG, or triacylglyceride) is an ester derived from glycerol and three fatty acids. Triglycerides are the main constituents of body fat in humans and other animals, as well as vegetable fat. They are also present in the blood to enable the bidirectional transference of adipose fat and blood glucose from the liver, and are a major component of human skin oils. (Wikipedia) De novo biosynthesis of triglycerides is also known as the phosphatidic acid pathway, and it is mainly associated with the liver and adipose tissue. All membrane-localized enzymes are coloured dark green in the image. First, dihydroxyacetone phosphate (or glycerone phosphate) from glycolysis is used by the cytosolic enzyme glycerol-3-phosphate dehydrogenase [NAD(+)] to synthesize sn-glycerol 3-phosphate. Second, the mitochondrial outer membrane enzyme glycerol-3-phosphate acyltransferase esterifies an acyl-group to the sn-1 position of sn-glycerol 3-phosphate to form 1-acyl-sn-glycerol 3-phosphate (lysophosphatidic acid or LPA). The next three steps are localized to the endoplasmic reticulum membrane. The enzyme 1-acyl-sn-glycerol-3-phosphate acyltransferase converts LPA into phosphatidic acid (1,2-diacyl-sn-glycerol 3-phosphate) by esterifying an acyl-group to the sn-2 position of the glycerol backbone. Next, magnesium-dependent phosphatidate phosphatase catalyzes the conversion of phosphatidic acid into diacylglycerol. Last, the enzyme diacylglycerol O-acyltransferase synthesizes triacylglycerol from diacylglycerol and a fatty acyl-CoA.

## Proteins
Glycerol-3-phosphate acyltransferase 1, mitochondrial (GPAM, Q9HCL2); Glycerol-3-phosphate dehydrogenase [NAD(+)], cytoplasmic (GPD1, P21695); 1-acyl-sn-glycerol-3-phosphate acyltransferase alpha (AGPAT1, Q99943); Diacylglycerol O-acyltransferase 1 (DGAT1, O75907); Phosphatidate phosphatase LPIN1 (LPIN1, Q14693)

## Metabolites
Adrenoyl-CoA; Coenzyme A; DG(22:4(7Z,10Z,13Z,16Z)/20:2(11Z,14Z)/0:0); Dihydroxyacetone phosphate; Eicosadienoyl-CoA; Glycerol 3-phosphate; Hydrogen Ion; LPA(22:4(7Z,10Z,13Z,16Z)/0:0); NAD; NADH; Osbondoyl-CoA; PA(22:4(7Z,10Z,13Z,16Z)/20:2(11Z,14Z)); Phosphate; TG(22:4(7Z,10Z,13Z,16Z)/20:2(11Z,14Z)/22:5(4Z,7Z,10Z,13Z,16Z)); Water

## Reactions and transport
1. NADH + Dihydroxyacetone phosphate + Hydrogen Ion => NAD + Glycerol 3-phosphate; enzyme: Glycerol-3-phosphate dehydrogenase [NAD(+)], cytoplasmic (GPD1)
2. Glycerol 3-phosphate + Adrenoyl-CoA => Coenzyme A + LPA(22:4(7Z,10Z,13Z,16Z)/0:0); enzyme: Glycerol-3-phosphate acyltransferase 1, mitochondrial (GPAM)
3. LPA(22:4(7Z,10Z,13Z,16Z)/0:0) + Eicosadienoyl-CoA => Coenzyme A + PA(22:4(7Z,10Z,13Z,16Z)/20:2(11Z,14Z)); enzyme: 1-acyl-sn-glycerol-3-phosphate acyltransferase alpha (AGPAT1)
4. Water + PA(22:4(7Z,10Z,13Z,16Z)/20:2(11Z,14Z)) => DG(22:4(7Z,10Z,13Z,16Z)/20:2(11Z,14Z)/0:0) + Phosphate; enzyme: Phosphatidate phosphatase LPIN1 (LPIN1)
5. DG(22:4(7Z,10Z,13Z,16Z)/20:2(11Z,14Z)/0:0) + Osbondoyl-CoA => Coenzyme A + TG(22:4(7Z,10Z,13Z,16Z)/20:2(11Z,14Z)/22:5(4Z,7Z,10Z,13Z,16Z)); enzyme: Diacylglycerol O-acyltransferase 1 (DGAT1)

## Linked pathways
Glycolysis via Dihydroxyacetone phosphate

## References
PMID 18238778, PMID 21873652, PMID 16214399, PMID 8944226, PMID 24549054, PMID 7772607, PMID 14702039, PMID 17974005

Pathway: De Novo Triacylglycerol Biosynthesis TG(22:4(7Z,10Z,13Z,16Z)/20:2(11Z,14Z)/22:5(4Z,7Z,10Z,13Z,16Z)) (SMP0036936, PW037838)